SRR9220522.asm1 (Gibbons-Lab/2021_microbiome_course_data): Tyrosine, Tryptophan, and Phenylalanine Metabolism
Organism: an organism or community that the file does not name
20 reactions and 25 genes.
The model file names no subsystems; reactions are grouped by the subsystem or pathway that their identifiers have in BiGG, VMH, KEGG or MetaCyc, so a group may be only a fragment of its pathway.

- D-Erythrose 4-phosphate + H2O + Phosphoenolpyruvate -> 2-Dehydro-3-deoxy-D-arabino-heptonate 7-phosphate + Phosphate in the cytosol. 3-deoxy-D-arabino-heptulosonate 7-phosphate synthetase (EC 2.5.1.54), encoded by k141_19_307 or k141_19_308. Rhea 14717, 14718; KEGG R01826; MetaNetX MNXR97218.
- 2-Dehydro-3-deoxy-D-arabino-heptonate 7-phosphate -> 3-Dehydroquinate + Phosphate in the cytosol. 3-dehydroquinate synthase (EC 4.2.3.4), encoded by k141_10_271. Rhea 21968, 21969; KEGG R03083; MetaNetX MNXR97447.
- 3-Dehydroquinate -> 3-Dehydroshikimate + H2O in the cytosol. 3-dehydroquinate dehydratase, irreversible (EC 4.2.1.10), encoded by k141_10_271 or k141_10_272 or k141_20_43. Rhea 21096, 21097; KEGG R03084; MetaNetX MNXR97449.
- 3-Dehydroshikimate + H+ + NADPH <-> NADP+ + Shikimate in the cytosol. Shikimate dehydrogenase (EC 1.1.1.25, 1.1.1.282), encoded by k141_10_271 or k141_10_404. Rhea 17737, 17738; KEGG R02413; MetaNetX MNXR104378.
- ATP + Shikimate -> ADP + H+ + Shikimate 5-phosphate in the cytosol. Shikimate kinase (EC 2.7.1.71), encoded by k141_10_271. Rhea 13121, 13122; KEGG R02412; MetaNetX MNXR104379.
- Phosphoenolpyruvate + Shikimate 5-phosphate <-> 5-O-(1-Carboxyvinyl)-3-phosphoshikimate + Phosphate in the cytosol. 3-phosphoshikimate 1-carboxyvinyltransferase (EC 2.5.1.19), encoded by k141_10_247 or k141_10_271 or k141_17_96. Rhea 21256, 21257; KEGG R03460; MetaNetX MNXR103226.
- 5-O-(1-Carboxyvinyl)-3-phosphoshikimate -> Chorismate + Phosphate in the cytosol. Chorismate synthase (EC 4.2.3.5), encoded by k141_10_270. Rhea 21020, 21021; KEGG R01714; MetaNetX MNXR96709.
- Chorismate + L-Glutamine -> Anthranilate + L-Glutamate + H+ + Pyruvate in the cytosol. Anthranilate synthase (EC 4.1.3.27), encoded by k141_10_462 or k141_19_52 or (k141_10_462 and k141_17_54) or (k141_10_462 and k141_19_52). Rhea 21732, 21733; KEGG R00986; MetaNetX MNXR95843.
- Anthranilate + 5-Phospho-alpha-D-ribose 1-diphosphate -> Diphosphate + N-(5-Phospho-D-ribosyl)anthranilate in the cytosol. Anthranilate phosphoribosyltransferase (EC 2.4.2.18), encoded by k141_10_462 or k141_17_54 or k141_19_52. Rhea 11768, 11769; KEGG R01073; MetaNetX MNXR95842.
- N-(5-Phospho-D-ribosyl)anthranilate -> 1-(2-Carboxyphenylamino)-1-deoxy-D-ribulose 5-phosphate in the cytosol. Phosphoribosylanthranilate isomerase (irreversible) (EC 5.3.1.24), encoded by k141_10_57 or k141_17_157. Rhea 21540, 21541; KEGG R03509; MetaNetX MNXR103156.
- 1-(2-Carboxyphenylamino)-1-deoxy-D-ribulose 5-phosphate + H+ -> C'-(3-Indolyl)-glycerol 3-phosphate + CO2 + H2O in the cytosol. Indole-3-glycerol-phosphate synthase (EC 4.1.1.48), encoded by k141_10_461 or k141_19_52. Rhea 23476, 23477; KEGG R03508; MetaNetX MNXR100814.
- C'-(3-Indolyl)-glycerol 3-phosphate + L-Serine -> Glyceraldehyde 3-phosphate + H2O + L-Tryptophan in the cytosol. Tryptophan synthase (indoleglycerol phosphate) (EC 4.2.1.20), encoded by k141_10_460 or k141_10_461 or (k141_10_460 and k141_10_461). Rhea 10532, 10533; KEGG R02722; MetaNetX MNXR104343.
- C'-(3-Indolyl)-glycerol 3-phosphate -> Glyceraldehyde 3-phosphate + Indole in the cytosol. Tryptophan synthase (indoleglycerol phosphate) (EC 4.1.2.8, 4.2.1.20), encoded by k141_10_460 or k141_10_461 or (k141_10_460 and k141_10_461). Rhea 14081, 14082; KEGG R02340; MetaNetX MNXR99889.
- Indole + L-Serine -> H2O + L-Tryptophan in the cytosol. Tryptophan synthase (indole) (EC 4.2.1.122, 4.2.1.20), encoded by k141_10_461 or (k141_10_460 and k141_10_461). Rhea 26434, 26435; KEGG R00674; MetaNetX MNXR104946.
- 2-Oxoglutarate + L-Phenylalanine <-> L-Glutamate + Phenylpyruvate in the cytosol. Phenylalanine transaminase (EC 2.6.1.1, 2.6.1.5, 2.6.1.57, 2.6.1.9), encoded by k141_10_39 or k141_10_411 or k141_17_161 or k141_17_261 or k141_19_230 or k141_19_280 or k141_9_19. Rhea 25152, 25153; KEGG R00694; MetaNetX MNXR126234.
- 2-Oxoglutarate + L-Tyrosine <-> 3-(4-Hydroxyphenyl)pyruvate + L-Glutamate in the cytosol. Tyrosine transaminase (EC 2.6.1.1, 2.6.1.5, 2.6.1.57, 2.6.1.9), encoded by k141_10_39 or k141_10_411 or k141_17_161 or k141_17_261 or k141_19_230 or k141_19_280 or k141_9_19. Rhea 15093, 15094; KEGG R00734; MetaNetX MNXR105000.
- 3-(4-Hydroxyphenyl)pyruvate + L-Glutamate -> 2-Oxoglutarate + L-Tyrosine in the cytosol. Tyrosine transaminase  irreversible (EC 2.6.1.1, 2.6.1.5, 2.6.1.57, 2.6.1.9), encoded by k141_19_280. Rhea 15093, 15094; KEGG R00734; MetaNetX MNXR105000.
- Chorismate -> Prephenate in the cytosol. Chorismate mutase (EC 5.4.99.5), encoded by k141_20_58. Rhea 13897, 13898; KEGG R01715; MetaNetX MNXR96708.
- NAD+ + Prephenate -> 3-(4-Hydroxyphenyl)pyruvate + CO2 + NADH in the cytosol. Prephenate dehydrogenase (EC 1.3.1.12), encoded by k141_17_96 or k141_20_58. Rhea 13869, 13870; KEGG R01728; MetaNetX MNXR103121.
- H+ + Prephenate -> CO2 + H2O + Phenylpyruvate in the cytosol. Prephenate dehydratase (EC 4.2.1.51, 4.2.1.91), encoded by k141_17_97. Rhea 21648, 21649; KEGG R01373; MetaNetX MNXR126086.